One subsystem of Synechocystis sp. PCC 6803 (matthiaskoenig/cy3sbml), a genome-scale metabolic model of Synechocystis sp. PCC 6803: 7 reactions and 2 genes.

reaction | equation | compartment | EC | gene rule | PMID
Beta-Aminopropion aldehyde NAD+ oxidoreductase | Beta-Aminopropion aldehyde + H2O + NAD+ => Beta-Alanine + 2 H+ + NADH | cytosol | - | slr0091 | -
Lacaldehyde reductase (S-propane-1,2-diol forming) | H+ + L-Lactaldehyde + NADH <=> (S)-Propane-1,2-diol + NAD+ | cytosol | 1.1.1.77 | slr0091 | -
L-glutamate 5-semialdehyde dehydratase (spontaneous) | L-Glutamate 5-semialdehyde => 1-Pyrroline-5-carboxylate + H2O + H+ | cytosol | - | - | -
Cystathionine b-lyase | L-Cystathionine + H2O => L-Homocysteine + Ammonium + Pyruvate | cytosol | 4.4.1.8 | - | -
2-Oxo-4-methyl-3-carboxypentanoate decarboxylation | 3-Carboxy-4-methyl-2-oxopentanoate + H+ => 4-Methyl-2-oxopentanoate + CO2 | cytosol | 1.1.1.85 | - | -
Glycolaldehyde dehydrogenase | Glycolaldehyde + H2O + NAD+ => Glycolate + 2 H+ + NADH | cytosol | 1.2.1.21 | slr0091 | -
Ferredoxin thioredoxin reductase | 2 Reduced ferredoxin + 2 H+ + Oxidized thioredoxin => 2 Oxidized ferredoxin + Reduced thioredoxin | cytosol | 1.8.7.2 | ftrC | -

Genes: slr0091, ftrC

Subsystem: Others